One subsystem of Lactobacillus johnsonii pf01 (Tjmoutinho/Lactobacillus), a genome-scale metabolic model of Lactobacillus johnsonii pf01: 6 reactions and 6 genes.
The model file names no subsystems; reactions are grouped by the subsystem or pathway that their identifiers have in BiGG, VMH, KEGG or MetaCyc, so a group may be only a fragment of its pathway.

1. ATP:thiamine diphosphotransferase, EC 2.7.6.2
   ATP + Thiamin <-> AMP + TPP + H+  (cytosol)
   Genes: 1037411_._3_._peg_._418

2. ATP:thiamin-phosphate phosphotransferase, EC 2.7.4.16
   ATP + H+ + Thiamine phosphate <-> ADP + TPP  (cytosol)
   Genes: 1037411_._3_._peg_._611

3. Thiamin hydrolase, EC 3.5.99.2
   H2O + Thiamin -> H+ + Toxopyrimidine + 4-Methyl-5--2-hydroxyethyl-thiazole  (cytosol)
   Genes: 1037411_._3_._peg_._1451

4. ATP:4-amino-5-hydroxymethyl-2-methylpyrimidine 5-phosphotransferase, EC 2.7.1.49
   ATP + Toxopyrimidine <-> ADP + H+ + 4-Amino-5-phosphomethyl-2-methylpyrimidine  (cytosol)
   Genes: 1037411_._3_._peg_._1392

5. ATP:4-amino-2-methyl-5-phosphomethylpyrimidine phosphotransferase, EC 2.7.4.7
   ATP + H+ + 4-Amino-5-phosphomethyl-2-methylpyrimidine <-> ADP + 4-Amino-2-methyl-5-diphosphomethylpyrimidine  (cytosol)
   Genes: 1037411_._3_._peg_._1392

6. 1-Deoxy-D-xylulose-5-phosphate pyruvate-lyase (carboxylating), EC 2.2.1.7
   Pyruvate + H+ + Glyceraldehyde3-phosphate -> CO2 + 1-deoxy-D-xylulose5-phosphate  (cytosol)
   Genes: 1037411_._3_._peg_._50 or 1037411_._3_._peg_._51

Genes: 1037411_._3_._peg_._1392, 1037411_._3_._peg_._418, 1037411_._3_._peg_._1451, 1037411_._3_._peg_._50, 1037411_._3_._peg_._51, 1037411_._3_._peg_._611

Subsystem: Thiamine metabolism